# Cardiolipin Biosynthesis CL(13:0/14:0/14:0/i-18:0) (SMP0666013)

Organism: Rattus norvegicus
Category: Metabolite Pathway / Metabolic
Propagated by homology from SMP0225512

## Summary
Cardiolipin (CL) is an important component of the inner mitochondrial membrane where it constitutes about 20% of the total lipid composition. It is essential for the optimal function of numerous enzymes that are involved in mitochondrial energy metabolism (Wikipedia). Cardiolipin biosynthesis occurs mainly in the mitochondria, but there also exists an alternative synthesis route for CDP-diacylglycerol that takes place in the endoplasmic reticulum. This second route may supplement this pathway. All membrane-localized enzymes are coloured dark green in the image. First, dihydroxyacetone phosphate (or glycerone phosphate) from glycolysis is used by the cytosolic enzyme glycerol-3-phosphate dehydrogenase [NAD(+)] to synthesize sn-glycerol 3-phosphate. Second, the mitochondrial outer membrane enzyme glycerol-3-phosphate acyltransferase esterifies an acyl-group to the sn-1 position of sn-glycerol 3-phosphate to form 1-acyl-sn-glycerol 3-phosphate (lysophosphatidic acid or LPA). Third, the enzyme 1-acyl-sn-glycerol-3-phosphate acyltransferase converts LPA into phosphatidic acid (PA or 1,2-diacyl-sn-glycerol 3-phosphate) by esterifying an acyl-group to the sn-2 position of the glycerol backbone. PA is then transferred to the inner mitochondrial membrane to continue cardiolipin synthesis. Fourth, magnesium-dependent phosphatidate cytidylyltransferase catalyzes the conversion of PA into CDP-diacylglycerol. Fifth, CDP-diacylglycerol--glycerol-3-phosphate 3-phosphatidyltransferase synthesizes phosphatidylglycerophosphate (PGP). Sixth, phosphatidylglycerophosphatase and protein-tyrosine phosphatase dephosphorylates PGP to form phosphatidylglycerol (PG). Last, cardiolipin synthase catalyzes the synthesis of cardiolipin by transferring a phosphatidyl group from a second CDP-diacylglycerol to PG. It requires a divalent metal cation cofactor.

## References
PMID 15057822, PMID 22673903, PMID 15489334, PMID 15632090